Betaproteobacteria_bacterium (AuReMe/HoloInteract): methylaspartate cycle
Organism: Betaproteobacteria bacterium
8 reactions and 10 genes.

1. fumarate hydratase (FUMHYDR-RXN)
   (S)-malate ⇌ fumarate + H2O  (cytosol)
   Genes: IPN24_20465

2. succinate dehydrogenase flavoprotein subunit (RXN-14971)
   an electron-transfer quinone + succinate ⇌ an electron-transfer quinol + fumarate  (cytosol)
   Genes: IPN24_01875

3. NADP-dependent isocitrate dehydrogenase (ISOCITDEH-RXN)
   D-threo-isocitrate + NADP+ ⇌ 2-oxoglutarate + CO2 + NADPH  (cytosol)
   Genes: IPN24_13005

4. malate dehydrogenase (MALATE-DEH-RXN)
   (S)-malate + NAD+ ⇌ oxaloacetate + NADH + H+  (cytosol)
   Genes: IPN24_01855

5. citrate (Si)-synthase (CITSYN-RXN)
   acetyl-CoA + H2O + oxaloacetate → citrate + CoA + H+  (cytosol)
   Genes: IPN24_01890

6. methylmalonyl-CoA mutase (METHYLMALONYL-COA-MUT-RXN)
   (R)-methylmalonyl-CoA ⇌ succinyl-CoA  (cytosol)
   Genes: IPN24_12970

7. ADP-forming succinate--CoA ligase subunit beta (SUCCCOASYN-RXN)
   succinate + CoA + ATP ⇌ succinyl-CoA + ADP + phosphate  (cytosol)
   Genes: (IPN24_16920) or (IPN24_16915)

8. acyl-CoA carboxylase subunit beta (PROPIONYL-COA-CARBOXY-RXN)
   ATP + propanoyl-CoA + hydrogencarbonate ⇌ H+ + (S)-methylmalonyl-CoA + phosphate + ADP  (cytosol)
   Genes: (IPN24_01555) or (IPN24_12960)

Genes: IPN24_01890, IPN24_20465, IPN24_13005, IPN24_01855, IPN24_12970, IPN24_01555, IPN24_12960, IPN24_01875, IPN24_16920, IPN24_16915